Pentose phosphate pathway in Brachyspira pilosicoli P43/6/78
Subsystem of Path2Models BMID000000142618, a genome-scale metabolic model of Brachyspira pilosicoli P43/6/78. It holds 18 reactions and 15 genes.
The model assigns no subsystems; reactions are grouped by the KEGG pathway of their KEGG reaction, so a group may be only a fragment of its pathway. Arrows are two-way because the pipeline did not curate directions.

1. D-fructose-1,6-bisphosphate D-glyceraldehyde-3-phosphate-lyase (glycerone-phosphate-forming), EC 4.1.2.13
   D-fructofuranose 1,6-bisphosphate(4-) ⇌ D-glyceraldehyde 3-phosphate + glycerone phosphate  (intracellular)
   Genes: BPP43_07185

2. 2-dehydro-3-deoxy-D-gluconate-6-phosphate D-glyceraldehyde-3-phosphate-lyase, EC 4.1.2.-, 4.1.2.14
   pyruvate + D-glyceraldehyde 3-phosphate ⇌ 2-dehydro-3-deoxy-6-phosphonato-D-gluconate(3-)  (intracellular)
   Genes: BPP43_00620

3. 2-deoxy-D-ribose-5-phosphate acetaldehyde-lyase (D-glyceraldehyde-3-phosphate-forming), EC 4.1.2.4
   D-glyceraldehyde 3-phosphate + acetaldehyde ⇌ 2-deoxy-D-ribofuranose 5-phosphate(2-)  (intracellular)
   Genes: BPP43_06160

4. R02750, EC 2.7.1.15
   H(+) + 2-deoxy-D-ribofuranose 5-phosphate(2-) + ADP ⇌ ATP + Deoxyribose  (intracellular)
   Genes: BPP43_07365

5. 2-deoxy-D-ribose 1-phosphate 1,5-phosphomutase, EC 5.4.2.7
   2-deoxy-alpha-D-ribose 1-phosphate(2-) ⇌ 2-deoxy-D-ribofuranose 5-phosphate(2-)  (intracellular)
   Genes: BPP43_06685

6. Sedoheptulose-7-phosphate:D-glyceraldehyde-3-phosphate glycolaldehyde transferase, EC 2.2.1.1
   sedoheptulose 7-phosphate(2-) + D-glyceraldehyde 3-phosphate ⇌ D-xylulose 5-phosphate(2-) + D-ribose 5-phosphate  (intracellular)
   Genes: BPP43_09620 or BPP43_09625

7. ATP:D-ribose-5-phosphate diphosphotransferase, EC 2.7.6.1
   H(+) + AMP + 5-phosphoribosyl diphosphate ⇌ ATP + D-ribose 5-phosphate  (intracellular)
   Genes: BPP43_05580

8. D-Ribose 1,5-phosphomutase, EC 5.4.2.2, 5.4.2.7
   alpha-D-ribose 1-phosphate(2-) ⇌ D-ribose 5-phosphate  (intracellular)
   Genes: BPP43_06685 or BPP43_09310

9. ATP:D-ribose 5-phosphotransferase, EC 2.7.1.15
   H(+) + ADP + D-ribose 5-phosphate ⇌ ATP + beta-D-ribose  (intracellular)
   Genes: BPP43_07365

10. D-ribose-5-phosphate aldose-ketose-isomerase, EC 5.3.1.20, 5.3.1.6
   D-ribulose 5-phosphate(2-) ⇌ D-ribose 5-phosphate  (intracellular)
   Genes: BPP43_02180

11. D-Ribulose-5-phosphate 3-epimerase, EC 5.1.3.1
   D-xylulose 5-phosphate(2-) ⇌ D-ribulose 5-phosphate(2-)  (intracellular)
   Genes: BPP43_01475

12. D-Fructose 6-phosphate:D-glyceraldehyde-3-phosphate glycolaldehyde transferase, EC 2.2.1.1
   D-xylulose 5-phosphate(2-) + D-erythrose 4-phosphate(2-) ⇌ D-glyceraldehyde 3-phosphate + beta-D-fructofuranose 6-phosphate(2-)  (intracellular)
   Genes: BPP43_09620 or BPP43_09625

13. sedoheptulose-7-phosphate:D-glyceraldehyde-3-phosphate glyceronetransferase, EC 2.2.1.2
   D-erythrose 4-phosphate(2-) + beta-D-fructofuranose 6-phosphate(2-) ⇌ sedoheptulose 7-phosphate(2-) + D-glyceraldehyde 3-phosphate  (intracellular)
   Genes: BPP43_09580

14. ATP:D-fructose-6-phosphate 1-phosphotransferase, EC 2.7.1.11
   H(+) + D-fructofuranose 1,6-bisphosphate(4-) + ADP ⇌ ATP + beta-D-fructofuranose 6-phosphate(2-)  (intracellular)
   Genes: BPP43_10595 or BPP43_10750

15. D-Fructose-1,6-bisphosphate 1-phosphohydrolase, EC 3.1.3.11
   H2O + D-fructofuranose 1,6-bisphosphate(4-) ⇌ beta-D-fructofuranose 6-phosphate(2-) + phosphate  (intracellular)
   Genes: BPP43_10750 or BPP43_10595

16. alpha-D-Glucose 6-phosphate ketol-isomerase, EC 5.3.1.9
   beta-D-fructofuranose 6-phosphate(2-) ⇌ alpha-D-glucose 6-phosphate(2-)  (intracellular)
   Genes: BPP43_05205

17. alpha-D-Glucose 6-phosphate ketol-isomerase, EC 5.1.3.15, 5.3.1.9
   alpha-D-glucose 6-phosphate(2-) ⇌ beta-D-glucose 6-phosphate(2-)  (intracellular)
   Genes: BPP43_05205

18. ADP:D-fructose-6-phosphate 1-phosphotransferase, EC 2.7.1.146
   H(+) + AMP + D-fructofuranose 1,6-bisphosphate(4-) ⇌ ADP + beta-D-fructofuranose 6-phosphate(2-)  (intracellular)
   Genes: BPP43_10595 or BPP43_10750

Genes: BPP43_07185, BPP43_10595, BPP43_10750, BPP43_05205, BPP43_00620, BPP43_07365, BPP43_06685, BPP43_06160, BPP43_05580, BPP43_09310, BPP43_09620, BPP43_09625, BPP43_02180, BPP43_01475, BPP43_09580